# O-Antigen nucleotide sugar biosynthesis - Cereibacter sphaeroides ATCC 17025
KEGG pathway rsq00541
Organism: Cereibacter sphaeroides ATCC 17025 (Prokaryotes > Bacteria > Alphaproteobacteria > Cereibacter)
Projected from a reference pathway through KEGG orthologs, so not all of it need apply to this organism.
Class: Metabolism > Glycan biosynthesis and metabolism

Reactions
  UDP-glucose => UDP-glucuronate. UDP-glucose + H2O + 2 NAD+ <=> UDP-glucuronate + 2 NADH + 2 H+ (R00286, EC 1.1.1.22). Catalysed by UDPglucose 6-dehydrogenase: Rsph17025_0579, Rsph17025_4098.
  D-Glucose 1-phosphate <=> CDP-glucose. CTP + D-Glucose 1-phosphate <=> Diphosphate + CDP-glucose (R00956, EC 2.7.7.33). Catalysed by glucose-1-phosphate cytidylyltransferase: Rsph17025_2947.
  CDP-3,6-dideoxy-D-glucose <=> CDP-3,6-dideoxy-D-mannose (R04266, EC 5.1.3.10). Catalysed by CDP-paratose 2-epimerase: Rsph17025_2430.
  dTDP-4-oxo-6-deoxy-D-glucose <=> dTDP-4-dehydro-beta-L-rhamnose (R06514, EC 5.1.3.13). Catalysed by dTDP-4-dehydrorhamnose 3,5-epimerase: Rsph17025_2178.
  D-Mannose 1-phosphate <=> GDP-mannose. GTP + D-Mannose 1-phosphate <=> Diphosphate + GDP-mannose (R00885, EC 2.7.7.13). Catalysed by mannose-1-phosphate guanylyltransferase / mannose-6-phosphate isomerase: Rsph17025_4096.
  D-Glucose 1-phosphate <=> UDP-glucose. UTP + D-Glucose 1-phosphate <=> Diphosphate + UDP-glucose (R00289, EC 2.7.7.9). Catalysed by UTP--glucose-1-phosphate uridylyltransferase: Rsph17025_1957, Rsph17025_2751.
  N-Acetyl-alpha-D-glucosamine 1-phosphate => UDP-N-acetyl-alpha-D-glucosamine. UTP + N-Acetyl-alpha-D-glucosamine 1-phosphate <=> Diphosphate + UDP-N-acetyl-alpha-D-glucosamine (R00416, EC 2.7.7.23). Catalysed by bifunctional UDP-N-acetylglucosamine pyrophosphorylase / glucosamine-1-phosphate N-acetyltransferase: Rsph17025_2016.

Other genes on the map
  Rsph17025_0580: UDP-galactose 4-epimerase [K01784; EC 5.1.3.2]
  Rsph17025_4069: UDP-galactose 4-epimerase [K01784; EC 5.1.3.2]
  Rsph17025_3445: CobB/CobQ domain protein glutamine amidotransferase [K01784; EC 5.1.3.2]
  Rsph17025_4000: hypothetical protein [K01854; EC 5.4.99.9]
  Rsph17025_4099: hypothetical protein [K08679; EC 5.1.3.6]
  Rsph17025_4012: hypothetical protein [K08679; EC 5.1.3.6]
  Rsph17025_4097: hypothetical protein [K01840; EC 5.4.2.8]
